1765219.0 (lanl/friendlyNets): Propanoate metabolism
Organism: Bifidobacterium eulemuris
5 reactions and 8 genes.
The model file names no subsystems; reactions are grouped by the subsystem or pathway that their identifiers have in BiGG, VMH, KEGG or MetaCyc, so a group may be only a fragment of its pathway.

1. propanoyl-CoA:formate C-propanoyltransferase (rxn04794_c0), EC 2.3.1.-, 2.3.1.54
   CoA + 2-Oxobutyrate ⇌ Formate + Propionyl-CoA  (cytosol)
   Genes: QOL31113.1

2. propanoyl-CoA:phosphate propanoyltransferase (rxn00670_c0), EC 2.3.1.-, 2.3.1.222, 2.3.1.8
   Phosphate + Propionyl-CoA ⇌ Propionyl phosphate + CoA  (cytosol)
   Genes: QOL31427.1

3. Propane-1,2-diol:NAD+ oxidoreductase (rxn01615_c0), EC 1.1.1.77
   1,2-Propanediol + NAD ⇌ L-Lactaldehyde + NADH + H+  (cytosol)
   Genes: QOL32021.1 or QOL31852.1

4. aldose reductase (methylglyoxal) (rxn01832_c0), EC 1.1.1.-
   2-Oxopropanal + NADPH + H+ ⇌ Acetol + NADP  (cytosol)
   Genes: QOL32887.1

5. Propane-1,3-diol:NAD+ 1-oxidoreductase (rxn01710_c0), EC 1.1.1.1, 1.1.1.202
   Propanal + NADH + H+ ⇌ Optal + NAD  (cytosol)
   Genes: QOL32229.1 or QOL32879.1 or QOL31954.1

Genes: QOL31113.1, QOL31427.1, QOL32021.1, QOL31852.1, QOL32887.1, QOL32229.1, QOL32879.1, QOL31954.1